SRR9205555.asm1 (Gibbons-Lab/2021_microbiome_course_data): Reactions with no subsystem
Organism: an organism or community that the file does not name
45 reactions and 35 genes.

reaction | equation | compartment | EC | gene rule | PMID
Aryl alcohol dehydrogenase | NADH + Phenylacetaldehyde <-> NAD+ + Phenylethyl alcohol | cytosol | - | k141_413_237 | -
Phosphoadenylyl selenate reductase  thioredoxin | 3'-Phosphoadenylylselenate + Reduced thioredoxin -> 2 H+ + Adenosine 3',5'-bisphosphate + Selenite + Oxidized thioredoxin | cytosol | - | k141_136_47 or k141_317_120 | -
Phosphomethylpyrimidine synthase | 5-amino-1-(5-phospho-D-ribosyl)imidazole + S-Adenosyl-L-methionine -> 4-Amino-2-methyl-5-phosphomethylpyrimidine + Carbon monoxide + 5'-Deoxyadenosine + Formate + H+ + L-Methionine | cytosol | - | k141_593_22 | -
4-amino-5-hydroxymethyl-2-methylpyrimidine 5-phosphotransferase (ATP) | 4-Amino-2-methyl-5-phosphomethylpyrimidine + ATP -> 2-Methyl-4-amino-5-hydroxymethylpyrimidine diphosphate + ADP + H+ | cytosol | - | - | -
Biomass reaction | 0.000223 10-Formyltetrahydrofolate + 0.513689 L-Alanine + 0.000223 S-Adenosyl-L-methionine + 0.295792 L-Arginine + 0.241055 L-Asparagine + 0.241055 L-Aspartate + 54.1248 ATP + 0.005205 Calcium + 0.005205 Chloride + 0.000576 CoA + 0.0001 Co2+ + 0.133508 CTP + 0.000709 Copper + 0.09158 L-Cysteine + 0.026166 DATP + 0.027017 DCTP + 0.027017 DGTP + 0.026166 DTTP + 0.000223 FAD + 0.006715 Fe2+ + 0.007808 Iron (Fe3+) + 0.26316 L-Glutamine + 0.26316 L-Glutamate + 0.612638 Glycine + 0.215096 GTP + 48.6015 H2O + 0.094738 L-Histidine + 0.290529 L-Isoleucine + 0.195193 Potassium + 0.450531 L-Leucine + 0.343161 L-Lysine + 0.153686 L-Methionine + 0.008675 Magnesium + 0.000223 5,10-Methylenetetrahydrofolate + 0.000691 Manganese + 0.0001 Menaquinol 8 + 0.001831 NAD+ + 0.000447 NADP+ + 0.185265 L-Phenylalanine + 0.221055 L-Proline + 0.000223 Pyridoxal 5'-phosphate + 0.000223 Riboflavin C17H20N4O6 + 0.215792 L-Serine + 0.004338 Sulfate + 0.000223 5,6,7,8-Tetrahydrofolate + 0.000223 Thiamine diphosphate + 0.253687 L-Threonine + 0.056843 L-Tryptophan + 0.137896 L-Tyrosine + 0.1 Undecaprenyl-diphospho-N-acetylmuramoyl-(N-acetylglucosamine)-L-ala-D-glu-meso-2,6-diaminopimeloyl-D-ala-D-ala + 0.144104 UTP + 0.423162 L-Valine + 0.000341 Zinc -> 53.95 ADP + 53.95 H+ + 53.9457 Phosphate + 0.773903 Diphosphate | cytosol | - | - | -
Anthranilate synthase (NH3) | Chorismate + Ammonia -> Anthranilate + H2O + Pyruvate | cytosol | - | k141_284_137 and k141_284_138 | -
Pyruvate acetaldehydetransferase (decarboxylating) | 2 H+ + Pyruvate + Thiamine diphosphate -> 2-(alpha-Hydroxyethyl)thiamine diphosphate + CO2 | cytosol | - | k141_529_13 and k141_93_143 | -
2-aceto-2-hydroxybutanoate synthase | 2-(alpha-Hydroxyethyl)thiamine diphosphate + 2-Oxobutanoate -> (S)-2-Aceto-2-hydroxybutanoate + H+ + Thiamine diphosphate | cytosol | - | k141_529_13 and k141_93_143 | -
PDC | 2-(alpha-Hydroxyethyl)thiamine diphosphate <-> Acetaldehyde + Thiamine diphosphate | cytosol | - | - | -
Acetolactate synthase | 2-(alpha-Hydroxyethyl)thiamine diphosphate + Pyruvate -> (S)-2-Acetolactate + H+ + Thiamine diphosphate | cytosol | - | k141_529_13 and k141_93_143 | -
L-alanine dehydrogenase | 2 H+ + NADH + Ammonia + Pyruvate -> L-Alanine + H2O + NAD+ | cytosol | - | k141_78_20 | -
L-aspartate oxidase (deaminating; oxaloacetate) | L-Aspartate + H2O + O2 -> Hydrogen peroxide + H+ + Ammonia + Oxaloacetate | cytosol | - | k141_70_89 | -
Catalase  periplasm | 2 Hydrogen peroxide -> 2 H2O + O2 | periplasm | - | k141_93_56 | -
CTP synthase (NH3) | ATP + Ammonia + UTP -> ADP + CTP + H+ + Phosphate | cytosol | - | k141_284_39 | -
FGFT | N2-Formyl-N1-(5-phospho-D-ribosyl)glycinamide + 2 H+ + 5,6,7,8-Tetrahydrofolate -> N1-(5-Phospho-D-ribosyl)glycinamide + H2O + 5,10-Methenyltetrahydrofolate | cytosol | - | k141_413_12 or k141_502_53 | -
Flavodoxin reductase (NADPH) | Flavodoxin (oxidized) - obsolete + H+ + NADPH -> Flavodoxin (reduced) - obsolete + NADP+ | cytosol | 1.19.1.1 | k141_284_153 or k141_69_33 | -
Aldose 1 epimerase | D-Galactose <-> Alpha D galactose | cytosol | - | k141_28_26 | -
Galactokinase | Alpha D galactose + ATP -> ADP + Alpha-D-Galactose 1-phosphate + H+ | cytosol | - | k141_28_24 | -
Glutamine synthetase | ATP + L-Glutamate + Ammonia -> ADP + L-Glutamine + Phosphate | cytosol | - | k141_284_125 or k141_536_160 | -
Glutamyl tRNA synthetase | ATP + L-Glutamate + TRNA (Glu) -> AMP + L-Glutamyl-tRNA(Glu) + Diphosphate | cytosol | - | k141_68_10 | -
Histidinol dehydrogenase | L-Histidinol + NAD+ -> 2 H+ + L-Histidinal + NADH | cytosol | - | k141_136_29 | -
Histidinal dehydrogenase | H2O + L-Histidinal + NAD+ -> H+ + L-Histidine + NADH | cytosol | - | k141_136_29 | -
Hydroxymethylbilane synthase | H2O + 4 Porphobilinogen -> 4 H+ + Hydroxymethylbilane + 4 Ammonia | cytosol | - | - | -
2C-methyl-D-erythritol 2,4 cyclodiphosphate dehydratase (FRDX) | 2-C-methyl-D-erythritol 2,4-cyclodiphosphate + 2 Reduced ferredoxin + H+ -> 2 Oxidized ferredoxin + 1-hydroxy-2-methyl-2-(E)-butenyl 4-diphosphate + H2O | cytosol | - | k141_494_78 | -
NADH peroxidase | Hydrogen peroxide + H+ + NADH -> 2 H2O + NAD+ | cytosol | 1.11.1.1 | k141_494_52 or (k141_480_39 and k141_480_40) | -
NADH oxidase | H+ + NADH + O2 -> Hydrogen peroxide + NAD+ | cytosol | 1.6.3.1, 1.6.3.3 | k141_494_52 or k141_77_227 | -
Naphthoate synthase a | H+ + O-Succinylbenzoyl-CoA -> 1,4-Dihydroxy-2-naphthoyl-CoA + H2O | cytosol | - | k141_220_39 | -
Naphthoate synthase b | 1,4-Dihydroxy-2-naphthoyl-CoA + H2O -> CoA + 1,4-Dihydroxy-2-naphthoate + H+ | cytosol | - | - | -
Pyrodoxine-5-phosphate synthase a | NAD+ + O-Phospho-4-hydroxy-L-threonine -> 2-Amino-3-oxo-4-phosphonooxybutyrate + H+ + NADH | cytosol | - | k141_150_69 | -
Pyrodoxine-5-phosphate synthase b | 2-Amino-3-oxo-4-phosphonooxybutyrate + H+ -> 3-Amino-2-oxopropyl phosphate + CO2 | cytosol | - | - | -
Pyrodoxine-5-phosphate synthase c | 3-Amino-2-oxopropyl phosphate + 1-deoxy-D-xylulose 5-phosphate <-> 2 H2O + H+ + Pyridoxine 5'-phosphate + Phosphate | cytosol | - | k141_77_2 | -
Prenyl transferase | Farnesyl diphosphate + 4 Isopentenyl diphosphate -> All-trans-Heptaprenyl diphosphate + 4 Diphosphate | cytosol | - | k141_70_178 | -
Tryptophan synthase | C'-(3-Indolyl)-glycerol 3-phosphate -> Glyceraldehyde 3-phosphate + Indole | cytosol | - | k141_284_136 and k141_284_142 | -
Tryptophan synthase | Indole + L-Serine <-> H2O + L-Tryptophan | cytosol | - | k141_284_136 and k141_284_142 | -
Aromatic amino acid aminotransferase phenylalanine | Indolepyruvate + L-Phenylalanine <-> Phenylpyruvate + L-Tryptophan | cytosol | - | k141_397_6 | -
Aromatic amino acid aminotransferase phenylalanine | 4-Methyl-2-oxopentanoate + L-Phenylalanine <-> L-Leucine + Phenylpyruvate | cytosol | - | k141_397_6 | -
Aromatic amino acid aminotransferase tryptophan | 4-Methyl-2-oxopentanoate + L-Tryptophan <-> Indolepyruvate + L-Leucine | cytosol | - | k141_397_6 | -
Aromatic amino acid aminotransferase tryptophan | (S)-3-Methyl-2-oxopentanoate + L-Tryptophan <-> L-Isoleucine + Indolepyruvate | cytosol | - | k141_397_6 | -
Aromatic amino acid aminotransferase phenylalanine | (S)-3-Methyl-2-oxopentanoate + L-Phenylalanine <-> L-Isoleucine + Phenylpyruvate | cytosol | - | k141_397_6 | -
Aromatic amino acid aminotransferase tyrosine | (S)-3-Methyl-2-oxopentanoate + L-Tyrosine <-> 3-(4-Hydroxyphenyl)pyruvate + L-Isoleucine | cytosol | - | k141_397_6 | -
Aromatic amino acid aminotransferase tyrosine | 4-Methyl-2-oxopentanoate + L-Tyrosine <-> 3-(4-Hydroxyphenyl)pyruvate + L-Leucine | cytosol | - | k141_397_6 | -
Aromatic amino acid aminotransferase tyrosine | Phenylpyruvate + L-Tyrosine <-> 3-(4-Hydroxyphenyl)pyruvate + L-Phenylalanine | cytosol | - | k141_397_6 | -
Aromatic amino acid aminotransferase tyrosine | Indolepyruvate + L-Tyrosine <-> 3-(4-Hydroxyphenyl)pyruvate + L-Tryptophan | cytosol | - | k141_397_6 | -
Glycine oxidoreductase (NADH) | Glyoxylate + 2 H+ + NADH + Ammonia -> Glycine + H2O + NAD+ | cytosol | - | k141_78_20 | -
Glycine oxidase | Glycine + H2O + O2 -> Glyoxylate + Hydrogen peroxide + H+ + Ammonia | cytosol | - | k141_593_21 | -

Genes: k141_413_237, k141_529_13, k141_93_143, k141_136_47, k141_317_120, k141_593_22, k141_78_20, k141_284_137, k141_284_138, k141_70_89, k141_93_56, k141_284_39, k141_413_12, k141_502_53, k141_284_153, k141_69_33, k141_28_24, k141_28_26, k141_284_125, k141_536_160, k141_68_10, k141_593_21, k141_136_29, k141_494_78, k141_494_52, k141_480_39, k141_480_40, k141_77_227, k141_220_39, k141_150_69, k141_77_2, k141_70_178, k141_284_136, k141_284_142, k141_397_6